Thiamine metabolism in an organism or community that the file does not name
Subsystem of TobliquusAS611_SEED_model (emilpaulitz/PCM), a genome-scale metabolic model of an organism or community that the file does not name. It holds 11 reactions and 5 genes.
The model file names no subsystems; reactions are grouped by the subsystem or pathway that their identifiers have in BiGG, VMH, KEGG or MetaCyc, so a group may be only a fragment of its pathway.

- ATP + Thiamin => AMP + TPP + H+ in the cytosol_0. ATP thiamine diphosphotransferase (EC 2.7.6.2), encoded by KAF6250654.1.
- ATP + TPP <=> ADP + Thiamin triphosphate in the cytosol_0. ATP thiamine diphosphate phosphotransferase (EC 2.7.4.15, 2.7.6.2), encoded by unknown gene.
- H2O + Thiamin triphosphate => Phosphate + TPP + H+ in the cytosol_0. Thiamin-triphosphate phosphohydrolase (EC 3.6.1.28), encoded by unknown gene.
- Phosphate + Thiamin <=> H2O + Thiamine phosphate in the cytosol_0. thiamin monophosphate phosphohydrolase (EC 3.1.3.-, 3.1.3.100, 3.1.3.2), encoded by KAF8068247.1.
- Phosphate + Thiamin <=> H2O + Thiamine phosphate in the stroma_0. thiamin monophosphate phosphohydrolase d0 (EC 3.1.3.-, 3.1.3.100, 3.1.3.2), encoded by KAF8068247.1.
- ATP + Toxopyrimidine => ADP + H+ + 4-Amino-5-phosphomethyl-2-methylpyrimidine in the stroma_0. ATP:4-amino-5-hydroxymethyl-2-methylpyrimidine 5-phosphotransferase (EC 2.7.1.49), encoded by unknown gene.
- ATP + H+ + 4-Amino-5-phosphomethyl-2-methylpyrimidine <=> ADP + 4-Amino-2-methyl-5-diphosphomethylpyrimidine in the stroma_0. ATP:4-amino-2-methyl-5-phosphomethylpyrimidine phosphotransferase (EC 2.7.4.7), encoded by unknown gene.
- 4-Methyl-5--2-phosphoethyl-thiazole + 4-Amino-2-methyl-5-diphosphomethylpyrimidine => PPi + Thiamine phosphate in the stroma_0. 2 methyl 4 amino 5 hydroxymethylpyrimidine diphosphate 4 methyl 5 2 phosphoethyl thiazole 2 methyl 4 aminopyridine 5 methenyltransferase d0 (EC 2.5.1.3), encoded by unknown gene.
- S-Adenosyl-L-methionine + AIR <=> Formate + L-Methionine + 2 H+ + CO + 4-Amino-5-phosphomethyl-2-methylpyrimidine + 5'-Deoxyadenosine in the stroma_0. thiC gene name d0 (EC 4.1.99.17), encoded by WOXY01001962.1.
- ATP + 4-Methyl-5--2-hydroxyethyl-thiazole => ADP + H+ in the cytosol_0. ATP:4-methyl-5-(2-hydroxyethyl)-thiazole 2-phosphotransferase (EC 2.7.1.50), encoded by KAF6264484.1.
- Pyruvate + H+ + Glyceraldehyde3-phosphate => CO2 + 1-deoxy-D-xylulose5-phosphate in the stroma_0. 1-Deoxy-D-xylulose-5-phosphate pyruvate-lyase (carboxylating) (EC 2.2.1.7), encoded by WOXY01002609.1.

Genes: KAF6250654.1, KAF8068247.1, KAF6264484.1, WOXY01002609.1, WOXY01001962.1